Metabolic pathways - Shigella boydii Sb227 (serotype 4) (part 2 of 9)
KEGG pathway sbo01100
Organism: Shigella boydii Sb227 (serotype 4) (Prokaryotes > Bacteria > Enterobacteria > Shigella)
Derived from the reference map by orthology, which does not show that the pathway is active here.

Heme biosynthesis, plants and bacteria, glutamate => heme (module M00121, complete in this genome)
8. Coproporphyrinogen III <=> Protoporphyrinogen IX. Coproporphyrinogen III + Oxygen <=> Protoporphyrinogen IX + 2 CO2 + 2 H2O (R03220, EC 1.3.3.3). Catalysed by coproporphyrinogen III oxidase: hemF (SBO_2461). Alternatively: Coproporphyrinogen III + 2 S-Adenosyl-L-methionine <=> Protoporphyrinogen IX + 2 CO2 + 2 L-Methionine + 2 5'-Deoxyadenosine (R06895, EC 1.3.98.3). Catalysed by oxygen-independent coproporphyrinogen III oxidase: hemN (SBO_3879).
9. Protoporphyrinogen IX <=> Protoporphyrin. Protoporphyrinogen IX + 3 Quinone <=> Protoporphyrin + 3 Hydroquinone (R09489, EC 1.3.5.3). Catalysed by menaquinone-dependent protoporphyrinogen oxidase: hemG (SBO_3862).
10. Protoporphyrin <=> Heme. Protoporphyrin + Fe2+ <=> Heme + 2 H+ (R00310, EC 4.98.1.1). Catalysed by protoporphyrin/coproporphyrin ferrochelatase: hemH (SBO_0375).

Histidine biosynthesis, PRPP => histidine (module M00026, complete in this genome)
1. 5-Phospho-alpha-D-ribose 1-diphosphate <=> 1-(5-Phospho-D-ribosyl)-ATP. 1-(5-Phospho-D-ribosyl)-ATP + Diphosphate <=> ATP + 5-Phospho-alpha-D-ribose 1-diphosphate (R01071, EC 2.4.2.17). Catalysed by ATP phosphoribosyltransferase: hisG (SBO_0845).
2. 1-(5-Phospho-D-ribosyl)-ATP <=> Phosphoribosyl-AMP. 1-(5-Phospho-D-ribosyl)-ATP + H2O <=> Phosphoribosyl-AMP + Diphosphate (R04035, EC 3.6.1.31). Catalysed by phosphoribosyl-AMP cyclohydrolase / phosphoribosyl-ATP pyrophosphohydrolase: hisI (SBO_0852).
3. Phosphoribosyl-AMP <=> 5-(5-Phospho-D-ribosylaminoformimino)-1-(5-phosphoribosyl)-imidazole-4-carboxamide. Phosphoribosyl-AMP + H2O <=> 5-(5-Phospho-D-ribosylaminoformimino)-1-(5-phosphoribosyl)-imidazole-4-carboxamide (R04037, EC 3.5.4.19). Catalysed by phosphoribosyl-AMP cyclohydrolase / phosphoribosyl-ATP pyrophosphohydrolase: hisI.
4. 5-(5-Phospho-D-ribosylaminoformimino)-1-(5-phosphoribosyl)-imidazole-4-carboxamide <=> N-(5'-Phospho-D-1'-ribulosylformimino)-5-amino-1-(5''-phospho-D-ribosyl)-4-imidazolecarboxamide (R04640, EC 5.3.1.16). Catalysed by phosphoribosylformimino-5-aminoimidazole carboxamide ribotide isomerase: hisA (SBO_0850).
5. N-(5'-Phospho-D-1'-ribulosylformimino)-5-amino-1-(5''-phospho-D-ribosyl)-4-imidazolecarboxamide <=> D-erythro-1-(Imidazol-4-yl)glycerol 3-phosphate. N-(5'-Phospho-D-1'-ribulosylformimino)-5-amino-1-(5''-phospho-D-ribosyl)-4-imidazolecarboxamide + L-Glutamine <=> D-erythro-1-(Imidazol-4-yl)glycerol 3-phosphate + 1-(5'-Phosphoribosyl)-5-amino-4-imidazolecarboxamide + L-Glutamate (R04558, EC 4.3.2.10). Catalysed by imidazole glycerol-phosphate synthase subunit HisF: hisF (SBO_0851); imidazole glycerol-phosphate synthase subunit HisH: hisH (SBO_0849).
6. D-erythro-1-(Imidazol-4-yl)glycerol 3-phosphate <=> 3-(Imidazol-4-yl)-2-oxopropyl phosphate. D-erythro-1-(Imidazol-4-yl)glycerol 3-phosphate <=> 3-(Imidazol-4-yl)-2-oxopropyl phosphate + H2O (R03457, EC 4.2.1.19). Catalysed by imidazoleglycerol-phosphate dehydratase / histidinol-phosphatase: hisB (SBO_0848).
7. 3-(Imidazol-4-yl)-2-oxopropyl phosphate <=> L-Histidinol phosphate. L-Histidinol phosphate + 2-Oxoglutarate <=> 3-(Imidazol-4-yl)-2-oxopropyl phosphate + L-Glutamate (R03243, EC 2.6.1.9). Catalysed by histidinol-phosphate aminotransferase: hisC (SBO_0847).
8. L-Histidinol phosphate <=> L-Histidinol. L-Histidinol phosphate + H2O <=> L-Histidinol + Orthophosphate (R03013, EC 3.1.3.15). Catalysed by imidazoleglycerol-phosphate dehydratase / histidinol-phosphatase: hisB.
9. L-Histidinol <=> L-Histidinal. L-Histidinol + NAD+ <=> L-Histidinal + NADH + H+ (R03012, EC 1.1.1.23). Catalysed by histidinol dehydrogenase: hisD (SBO_0846).
10. L-Histidinal <=> L-Histidine. L-Histidinal + H2O + NAD+ <=> L-Histidine + NADH + H+ (R01163, EC 1.1.1.23). Catalysed by histidinol dehydrogenase: hisD.

KDO2-lipid A biosynthesis, Raetz pathway, LpxL-LpxM type (module M00060, complete in this genome)
1. UDP-N-acetyl-alpha-D-glucosamine <=> UDP-3-O-(3-hydroxytetradecanoyl)-N-acetylglucosamine. (3R)-3-Hydroxytetradecanoyl-[acyl-carrier protein] + UDP-N-acetyl-alpha-D-glucosamine <=> Acyl-carrier protein + UDP-3-O-(3-hydroxytetradecanoyl)-N-acetylglucosamine (R04567, EC 2.3.1.129). Catalysed by UDP-N-acetylglucosamine acyltransferase: lpxA (SBO_0169).
2. UDP-3-O-(3-hydroxytetradecanoyl)-N-acetylglucosamine <=> UDP-3-O-(3-hydroxytetradecanoyl)-D-glucosamine. UDP-3-O-(3-hydroxytetradecanoyl)-N-acetylglucosamine + H2O <=> UDP-3-O-(3-hydroxytetradecanoyl)-D-glucosamine + Acetate (R04587, EC 3.5.1.108). Catalysed by UDP-3-O-[3-hydroxymyristoyl] N-acetylglucosamine deacetylase: lpxC (SBO_0083).
3. UDP-3-O-(3-hydroxytetradecanoyl)-D-glucosamine <=> UDP-2,3-bis(3-hydroxytetradecanoyl)glucosamine. UDP-3-O-(3-hydroxytetradecanoyl)-D-glucosamine + (3R)-3-Hydroxytetradecanoyl-[acyl-carrier protein] <=> UDP-2,3-bis(3-hydroxytetradecanoyl)glucosamine + Acyl-carrier protein (R04550, EC 2.3.1.191). Catalysed by UDP-3-O-[3-hydroxymyristoyl] glucosamine N-acyltransferase: lpxD (SBO_0167).
4. UDP-2,3-bis(3-hydroxytetradecanoyl)glucosamine <=> Lipid X. UDP-2,3-bis(3-hydroxytetradecanoyl)glucosamine + H2O <=> UMP + Lipid X (R04549, EC 3.6.1.54). Catalysed by UDP-2,3-diacylglucosamine hydrolase: ybbF (SBO_0419).
5. UDP-2,3-bis(3-hydroxytetradecanoyl)glucosamine + Lipid X <=> Lipid A disaccharide. UDP-2,3-bis(3-hydroxytetradecanoyl)glucosamine + Lipid X <=> UDP + Lipid A disaccharide (R04606, EC 2.4.1.182). Catalysed by lipid-A-disaccharide synthase: lpxB (SBO_0170).
6. Lipid A disaccharide <=> 2,3,2'3'-Tetrakis(3-hydroxytetradecanoyl)-D-glucosaminyl-1,6-beta-D-glucosamine 1,4'-bisphosphate. ATP + Lipid A disaccharide <=> ADP + 2,3,2'3'-Tetrakis(3-hydroxytetradecanoyl)-D-glucosaminyl-1,6-beta-D-glucosamine 1,4'-bisphosphate (R04657, EC 2.7.1.130). Catalysed by tetraacyldisaccharide 4'-kinase: ycaH (SBO_2203).
7. 2,3,2'3'-Tetrakis(3-hydroxytetradecanoyl)-D-glucosaminyl-1,6-beta-D-glucosamine 1,4'-bisphosphate <=> 3-Deoxy-D-manno-octulosonyl-lipid IV(A). 2,3,2'3'-Tetrakis(3-hydroxytetradecanoyl)-D-glucosaminyl-1,6-beta-D-glucosamine 1,4'-bisphosphate + CMP-3-deoxy-D-manno-octulosonate <=> 3-Deoxy-D-manno-octulosonyl-lipid IV(A) + CMP (R04658, EC 2.4.99.12). Catalysed by 3-deoxy-D-manno-octulosonic-acid transferase: kdtA (SBO_3635).
8. 3-Deoxy-D-manno-octulosonyl-lipid IV(A) <=> KDO2-lipid IVA. 3-Deoxy-D-manno-octulosonyl-lipid IV(A) + CMP-3-deoxy-D-manno-octulosonate <=> KDO2-lipid IVA + CMP (R05074, EC 2.4.99.13). Catalysed by 3-deoxy-D-manno-octulosonic-acid transferase: kdtA.
9. KDO2-lipid IVA <=> Lauroyl-KDO2-lipid IV(A). Dodecanoyl-[acyl-carrier protein] + KDO2-lipid IVA <=> Lauroyl-KDO2-lipid IV(A) + Acyl-carrier protein (R05146, EC 2.3.1.241). Catalysed by Kdo2-lipid IVA lauroyltransferase/acyltransferase: htrB (SBO_2011).
10. Lauroyl-KDO2-lipid IV(A) <=> KDO2-lipid A. Tetradecanoyl-[acp] + Lauroyl-KDO2-lipid IV(A) <=> KDO2-lipid A + Acyl-carrier protein (R05075, EC 2.3.1.243). Catalysed by lauroyl-Kdo2-lipid IVA myristoyltransferase: msbB (SBO_1172), msbB2 (SBO_P119).

Glycolysis (Embden-Meyerhof pathway), glucose => pyruvate (module M00001, complete in this genome)
1. alpha-D-Glucose <=> alpha-D-Glucose 6-phosphate. ATP + alpha-D-Glucose <=> ADP + alpha-D-Glucose 6-phosphate (R01786, EC 2.7.1.2). Catalysed by glucokinase: glk (SBO_2414).
2. alpha-D-Glucose 6-phosphate <=> D-Fructose 6-phosphate. Reaction R13199 (pgi), as in step 9 of module M00004.
3. D-Fructose 6-phosphate <=> D-Fructose 1,6-bisphosphate. ATP + D-Fructose 6-phosphate <=> ADP + D-Fructose 1,6-bisphosphate (R00756, EC 2.7.1.11). Catalysed by 6-phosphofructokinase 1: pfkA (SBO_3933); 6-phosphofructokinase 2: pfkB (SBO_1367).
4. D-Fructose 1,6-bisphosphate <=> Glycerone phosphate + D-Glyceraldehyde 3-phosphate (R01068, EC 4.1.2.13). Catalysed by fructose-bisphosphate aldolase, class II: fba (SBO_3068); fructose-bisphosphate aldolase, class I: SBO_0918.
5. Glycerone phosphate <=> D-Glyceraldehyde 3-phosphate. D-Glyceraldehyde 3-phosphate <=> Glycerone phosphate (R01015, EC 5.3.1.1). Catalysed by triosephosphate isomerase (TIM): tpiA (SBO_3936).
6. D-Glyceraldehyde 3-phosphate <=> 3-Phospho-D-glyceroyl phosphate. D-Glyceraldehyde 3-phosphate + Orthophosphate + NAD+ <=> 3-Phospho-D-glyceroyl phosphate + NADH + H+ (R01061, EC 1.2.1.12). Catalysed by glyceraldehyde 3-phosphate dehydrogenase (phosphorylating): gapA (SBO_1316), gapC (SBO_1671).
7. 3-Phospho-D-glyceroyl phosphate <=> 3-Phospho-D-glycerate. ATP + 3-Phospho-D-glycerate <=> ADP + 3-Phospho-D-glyceroyl phosphate (R01512, EC 2.7.2.3). Catalysed by phosphoglycerate kinase: pgk (SBO_3067).
8. 3-Phospho-D-glycerate <=> 2-Phospho-D-glycerate. 2-Phospho-D-glycerate <=> 3-Phospho-D-glycerate (R01518, EC 5.4.2.11, 5.4.2.12). Catalysed by 2,3-bisphosphoglycerate-dependent phosphoglycerate mutase: gpmA (SBO_0610); 2,3-bisphosphoglycerate-independent phosphoglycerate mutase: yibO (SBO_3618); 2,3-bisphosphoglycerate-dependent phosphoglycerate mutase: gpmB (SBO_4458).
9. 2-Phospho-D-glycerate <=> Phosphoenolpyruvate. 2-Phospho-D-glycerate <=> Phosphoenolpyruvate + H2O (R00658, EC 4.2.1.11). Catalysed by enolase 1/2/3: eno (SBO_2660).
10. Phosphoenolpyruvate <=> Pyruvate. ATP + Pyruvate <=> ADP + Phosphoenolpyruvate (R00200, EC 2.7.1.40). Catalysed by pyruvate kinase: pykA (SBO_1162), pykF (SBO_1454).

Lysine biosynthesis, succinyl-DAP pathway, aspartate => lysine (module M00016, complete in this genome)
1. L-Aspartate <=> 4-Phospho-L-aspartate. ATP + L-Aspartate <=> ADP + 4-Phospho-L-aspartate (R00480, EC 2.7.2.4). Catalysed by aspartate kinase: lysC (SBO_4052); bifunctional aspartokinase / homoserine dehydrogenase 1: thrA (SBO_0001); bifunctional aspartokinase / homoserine dehydrogenase 2: metL (SBO_3960).
2. 4-Phospho-L-aspartate <=> L-Aspartate 4-semialdehyde. L-Aspartate 4-semialdehyde + Orthophosphate + NADP+ <=> 4-Phospho-L-aspartate + NADPH + H+ (R02291, EC 1.2.1.11). Catalysed by aspartate-semialdehyde dehydrogenase: asd (SBO_3431).
3. L-Aspartate 4-semialdehyde <=> (2S,4S)-4-Hydroxy-2,3,4,5-tetrahydrodipicolinate. L-Aspartate 4-semialdehyde + Pyruvate <=> (2S,4S)-4-Hydroxy-2,3,4,5-tetrahydrodipicolinate + H2O (R10147, EC 4.3.3.7). Catalysed by 4-hydroxy-tetrahydrodipicolinate synthase: dapA (SBO_2495).
4. (2S,4S)-4-Hydroxy-2,3,4,5-tetrahydrodipicolinate <=> 2,3,4,5-Tetrahydrodipicolinate. 2,3,4,5-Tetrahydrodipicolinate + NAD+ + H2O <=> (2S,4S)-4-Hydroxy-2,3,4,5-tetrahydrodipicolinate + NADH + H+ (R04198, EC 1.17.1.8). Catalysed by 4-hydroxy-tetrahydrodipicolinate reductase: dapB (SBO_0030). Alternatively: 2,3,4,5-Tetrahydrodipicolinate + NADP+ + H2O <=> (2S,4S)-4-Hydroxy-2,3,4,5-tetrahydrodipicolinate + NADPH + H+ (R04199, EC 1.17.1.8). Catalysed by 4-hydroxy-tetrahydrodipicolinate reductase: dapB.
5. 2,3,4,5-Tetrahydrodipicolinate <=> N-Succinyl-2-L-amino-6-oxoheptanedioate. Succinyl-CoA + 2,3,4,5-Tetrahydrodipicolinate + H2O <=> CoA + N-Succinyl-2-L-amino-6-oxoheptanedioate (R04365, EC 2.3.1.117). Catalysed by 2,3,4,5-tetrahydropyridine-2,6-dicarboxylate N-succinyltransferase: dapD (SBO_0154).
6. N-Succinyl-2-L-amino-6-oxoheptanedioate <=> N-Succinyl-LL-2,6-diaminoheptanedioate. N-Succinyl-LL-2,6-diaminoheptanedioate + 2-Oxoglutarate <=> N-Succinyl-2-L-amino-6-oxoheptanedioate + L-Glutamate (R04475, EC 2.6.1.17). Catalysed by acetylornithine/N-succinyldiaminopimelate aminotransferase: argD (SBO_3341).
7. N-Succinyl-LL-2,6-diaminoheptanedioate <=> LL-2,6-Diaminoheptanedioate. N-Succinyl-LL-2,6-diaminoheptanedioate + H2O <=> Succinate + LL-2,6-Diaminoheptanedioate (R02734, EC 3.5.1.18). Catalysed by succinyl-diaminopimelate desuccinylase: dapE (SBO_2488).
8. LL-2,6-Diaminoheptanedioate <=> meso-2,6-Diaminoheptanedioate (R02735, EC 5.1.1.7). Catalysed by diaminopimelate epimerase: dapF (SBO_3820).
9. meso-2,6-Diaminoheptanedioate <=> L-Lysine. meso-2,6-Diaminoheptanedioate <=> L-Lysine + CO2 (R00451, EC 4.1.1.20). Catalysed by diaminopimelate decarboxylase: lysA (SBO_2730).

Methionine biosynthesis, aspartate => homoserine => methionine (module M00017, complete in this genome)
1. L-Aspartate <=> 4-Phospho-L-aspartate. Reaction R00480 (lysC, thrA, metL), as in step 1 of module M00016.
2. 4-Phospho-L-aspartate <=> L-Aspartate 4-semialdehyde. Reaction R02291 (asd), as in step 2 of module M00016.
3. L-Aspartate 4-semialdehyde <=> L-Homoserine. L-Homoserine + NAD+ <=> L-Aspartate 4-semialdehyde + NADH + H+ (R01773, EC 1.1.1.3). Catalysed by bifunctional aspartokinase / homoserine dehydrogenase 1: thrA; bifunctional aspartokinase / homoserine dehydrogenase 2: metL. Alternatively: L-Homoserine + NADP+ <=> L-Aspartate 4-semialdehyde + NADPH + H+ (R01775, EC 1.1.1.3). Catalysed by bifunctional aspartokinase / homoserine dehydrogenase 1: thrA; bifunctional aspartokinase / homoserine dehydrogenase 2: metL.
4. L-Homoserine <=> O-Succinyl-L-homoserine. Succinyl-CoA + L-Homoserine <=> CoA + O-Succinyl-L-homoserine (R01777, EC 2.3.1.46). Catalysed by homoserine O-succinyltransferase/O-acetyltransferase: metA (SBO_4033).
5. O-Succinyl-L-homoserine <=> L-Cystathionine. O-Succinyl-L-homoserine + L-Cysteine <=> L-Cystathionine + Succinate (R03260, EC 2.5.1.48). Catalysed by cystathionine gamma-synthase: metB (SBO_3959).
6. From the product of step 3: L-Homoserine <=> O-Phospho-L-homoserine. ATP + L-Homoserine <=> ADP + O-Phospho-L-homoserine (R01771, EC 2.7.1.39). Catalysed by homoserine kinase: thrB (SBO_0002).
7. O-Phospho-L-homoserine <=> L-Cystathionine. Reaction R13363. No gene is listed for this step.
8. L-Cystathionine <=> L-Homocysteine. L-Cystathionine + H2O <=> L-Homocysteine + Ammonia + Pyruvate (R01286, EC 4.4.1.13). Catalysed by cysteine-S-conjugate beta-lyase: metC (SBO_3002); cysteine-S-conjugate beta-lyase: malY (SBO_1512), SBO_2704.
9. L-Homocysteine <=> L-Methionine. 5-Methyltetrahydrofolate + L-Homocysteine <=> Tetrahydrofolate + L-Methionine (R00946, EC 2.1.1.13). Catalysed by 5-methyltetrahydrofolate--homocysteine methyltransferase: metH (SBO_4040). Alternatively: 5-Methyltetrahydropteroyltri-L-glutamate + L-Homocysteine <=> Tetrahydropteroyltri-L-glutamate + L-Methionine (R04405, EC 2.1.1.14). Catalysed by 5-methyltetrahydropteroyltriglutamate--homocysteine methyltransferase: metE (SBO_3841).

Pimeloyl-ACP biosynthesis, BioC-BioH pathway, malonyl-ACP => pimeloyl-ACP (module M00572, complete in this genome)
1. Malonyl-[acyl-carrier protein] <=> Malonyl-[acp] methyl ester. S-Adenosyl-L-methionine + Malonyl-[acyl-carrier protein] <=> S-Adenosyl-L-homocysteine + Malonyl-[acp] methyl ester (R09543, EC 2.1.1.197). Catalysed by malonyl-CoA O-methyltransferase: bioC (SBO_0664).
2. Malonyl-[acp] methyl ester <=> 3-Ketoglutaryl-[acp] methyl ester. Malonyl-[acp] methyl ester + Malonyl-[acyl-carrier protein] <=> 3-Ketoglutaryl-[acp] methyl ester + CO2 + Acyl-carrier protein (R10115, EC 2.3.1.179, 2.3.1.41). Catalysed by 3-oxoacyl-[acyl-carrier-protein] synthase I: fabB; 3-oxoacyl-[acyl-carrier-protein] synthase II: fabF.
3. 3-Ketoglutaryl-[acp] methyl ester <=> 3-Hydroxyglutaryl-[acp] methyl ester. 3-Ketoglutaryl-[acp] methyl ester + NADPH + H+ <=> 3-Hydroxyglutaryl-[acp] methyl ester + NADP+ (R10116, EC 1.1.1.100). Catalysed by 3-oxoacyl-[acyl-carrier protein] reductase: fabG.
4. 3-Hydroxyglutaryl-[acp] methyl ester <=> Enoylglutaryl-[acp] methyl ester. 3-Hydroxyglutaryl-[acp] methyl ester <=> Enoylglutaryl-[acp] methyl ester + H2O (R10117, EC 4.2.1.59). Catalysed by 3-hydroxyacyl-[acyl-carrier-protein] dehydratase: fabZ.
5. Enoylglutaryl-[acp] methyl ester <=> Glutaryl-[acp] methyl ester. Enoylglutaryl-[acp] methyl ester + NADPH + H+ <=> Glutaryl-[acp] methyl ester + NADP+ (R10118, EC 1.3.1.10). Catalysed by enoyl-[acyl-carrier protein] reductase I: fabI.
6. Glutaryl-[acp] methyl ester <=> 3-Ketopimeloyl-[acp] methyl ester. Glutaryl-[acp] methyl ester + Malonyl-[acyl-carrier protein] <=> 3-Ketopimeloyl-[acp] methyl ester + CO2 + Acyl-carrier protein (R10119, EC 2.3.1.179, 2.3.1.41). Catalysed by 3-oxoacyl-[acyl-carrier-protein] synthase I: fabB; 3-oxoacyl-[acyl-carrier-protein] synthase II: fabF.
7. 3-Ketopimeloyl-[acp] methyl ester <=> 3-Hydroxypimeloyl-[acp] methyl ester. 3-Ketopimeloyl-[acp] methyl ester + NADPH + H+ <=> 3-Hydroxypimeloyl-[acp] methyl ester + NADP+ (R10120, EC 1.1.1.100). Catalysed by 3-oxoacyl-[acyl-carrier protein] reductase: fabG.
8. 3-Hydroxypimeloyl-[acp] methyl ester <=> Enoylpimeloyl-[acp] methyl ester. 3-Hydroxypimeloyl-[acp] methyl ester <=> Enoylpimeloyl-[acp] methyl ester + H2O (R10121, EC 4.2.1.59). Catalysed by 3-hydroxyacyl-[acyl-carrier-protein] dehydratase: fabZ.
9. Enoylpimeloyl-[acp] methyl ester <=> Pimeloyl-[acyl-carrier protein] methyl ester. Enoylpimeloyl-[acp] methyl ester + NADPH + H+ <=> Pimeloyl-[acyl-carrier protein] methyl ester + NADP+ (R10122, EC 1.3.1.10). Catalysed by enoyl-[acyl-carrier protein] reductase I: fabI.
10. Pimeloyl-[acyl-carrier protein] methyl ester <=> Pimeloyl-[acyl-carrier protein]. Pimeloyl-[acyl-carrier protein] methyl ester + H2O <=> Pimeloyl-[acyl-carrier protein] + Methanol (R09725, EC 3.1.1.85). Catalysed by pimeloyl-[acyl-carrier protein] methyl ester esterase: bioH (SBO_3402).

Riboflavin biosynthesis, plants and bacteria, GTP => riboflavin/FMN/FAD (module M00125, complete in this genome)
1. GTP <=> 2,5-Diamino-6-(5-phospho-D-ribosylamino)pyrimidin-4(3H)-one. GTP + 4 H2O <=> Formate + 2,5-Diamino-6-(5-phospho-D-ribosylamino)pyrimidin-4(3H)-one + 2 Orthophosphate (R00425, EC 3.5.4.25). Catalysed by GTP cyclohydrolase II: ribA (SBO_1787).
2. 2,5-Diamino-6-(5-phospho-D-ribosylamino)pyrimidin-4(3H)-one <=> 5-Amino-6-(5'-phosphoribosylamino)uracil. 2,5-Diamino-6-(5-phospho-D-ribosylamino)pyrimidin-4(3H)-one + H2O <=> 5-Amino-6-(5'-phosphoribosylamino)uracil + Ammonia (R03459, EC 3.5.4.26). Catalysed by diaminohydroxyphosphoribosylaminopyrimidine deaminase / 5-amino-6-(5-phosphoribosylamino)uracil reductase: ribD (SBO_0308).
3. 5-Amino-6-(5'-phosphoribosylamino)uracil <=> 5-Amino-6-(5'-phospho-D-ribitylamino)uracil. 5-Amino-6-(5'-phospho-D-ribitylamino)uracil + NADP+ <=> 5-Amino-6-(5'-phosphoribosylamino)uracil + NADPH + H+ (R03458, EC 1.1.1.193). Catalysed by diaminohydroxyphosphoribosylaminopyrimidine deaminase / 5-amino-6-(5-phosphoribosylamino)uracil reductase: ribD.
4. 5-Amino-6-(5'-phospho-D-ribitylamino)uracil <=> 5-Amino-6-(1-D-ribitylamino)uracil. 5-Amino-6-(5'-phospho-D-ribitylamino)uracil + H2O <=> 5-Amino-6-(1-D-ribitylamino)uracil + Orthophosphate (R07280, EC 3.1.3.104). Catalysed by FMN hydrolase / 5-amino-6-(5-phospho-D-ribitylamino)uracil phosphatase: SBO_0740; FMN hydrolase / 5-amino-6-(5-phospho-D-ribitylamino)uracil phosphatase: yigB (SBO_3823).
5. New starting compound: D-Ribulose 5-phosphate <=> L-3,4-Dihydroxybutan-2-one 4-phosphate. D-Ribulose 5-phosphate <=> L-3,4-Dihydroxybutan-2-one 4-phosphate + Formate (R07281, EC 4.1.99.12). Catalysed by 3,4-dihydroxy 2-butanone 4-phosphate synthase: ribB (SBO_2899).
6. 5-Amino-6-(1-D-ribitylamino)uracil + L-3,4-Dihydroxybutan-2-one 4-phosphate <=> 6,7-Dimethyl-8-(D-ribityl)lumazine. 5-Amino-6-(1-D-ribitylamino)uracil + L-3,4-Dihydroxybutan-2-one 4-phosphate <=> 6,7-Dimethyl-8-(D-ribityl)lumazine + 2 H2O + Orthophosphate (R04457, EC 2.5.1.78). Catalysed by 6,7-dimethyl-8-ribityllumazine synthase: ribH (SBO_0309).
7. 6,7-Dimethyl-8-(D-ribityl)lumazine <=> Riboflavin. 2 6,7-Dimethyl-8-(D-ribityl)lumazine <=> Riboflavin + 5-Amino-6-(1-D-ribitylamino)uracil (R00066, EC 2.5.1.9). Catalysed by riboflavin synthase: ribE (SBO_1469).
8. Riboflavin <=> FMN. ATP + Riboflavin <=> ADP + FMN (R00549, EC 2.7.1.26). Catalysed by riboflavin kinase / FMN adenylyltransferase: ribF (SBO_0024).
9. FMN <=> FAD. ATP + FMN <=> Diphosphate + FAD (R00161, EC 2.7.7.2). Catalysed by riboflavin kinase / FMN adenylyltransferase: ribF.

Menaquinone biosynthesis, chorismate (+ polyprenyl-PP) => menaquinol (module M00116, complete in this genome)
1. Chorismate <=> Isochorismate (R01717, EC 5.4.4.2). Catalysed by isochorismate synthase: entC (SBO_0454); menaquinone-specific isochorismate synthase: menF (SBO_2302).
2. Isochorismate <=> 2-Succinyl-5-enolpyruvyl-6-hydroxy-3-cyclohexene-1-carboxylate. Isochorismate + 2-Oxoglutarate <=> 2-Succinyl-5-enolpyruvyl-6-hydroxy-3-cyclohexene-1-carboxylate + CO2 (R08165, EC 2.2.1.9). Catalysed by 2-succinyl-5-enolpyruvyl-6-hydroxy-3-cyclohexene-1-carboxylate synthase: menD (SBO_2301).
3. 2-Succinyl-5-enolpyruvyl-6-hydroxy-3-cyclohexene-1-carboxylate <=> (1R,6R)-6-Hydroxy-2-succinylcyclohexa-2,4-diene-1-carboxylate. 2-Succinyl-5-enolpyruvyl-6-hydroxy-3-cyclohexene-1-carboxylate <=> (1R,6R)-6-Hydroxy-2-succinylcyclohexa-2,4-diene-1-carboxylate + Pyruvate (R08166, EC 4.2.99.20). Catalysed by 2-succinyl-6-hydroxy-2,4-cyclohexadiene-1-carboxylate synthase: yfbB (SBO_2300).
4. (1R,6R)-6-Hydroxy-2-succinylcyclohexa-2,4-diene-1-carboxylate <=> 2-Succinylbenzoate. 2-Succinylbenzoate + H2O <=> (1R,6R)-6-Hydroxy-2-succinylcyclohexa-2,4-diene-1-carboxylate (R04031, EC 4.2.1.113). Catalysed by o-succinylbenzoate synthase: menC (SBO_2298).
5. 2-Succinylbenzoate <=> 2-Succinylbenzoyl-CoA. ATP + 2-Succinylbenzoate + CoA <=> AMP + Diphosphate + 2-Succinylbenzoyl-CoA (R04030, EC 6.2.1.26). Catalysed by o-succinylbenzoate---CoA ligase: menE (SBO_2297).
6. 2-Succinylbenzoyl-CoA <=> 1,4-Dihydroxy-2-naphthoyl-CoA. 2-Succinylbenzoyl-CoA <=> 1,4-Dihydroxy-2-naphthoyl-CoA + H2O (R07263, EC 4.1.3.36). Catalysed by naphthoate synthase: menB (SBO_2299).
7. 1,4-Dihydroxy-2-naphthoyl-CoA <=> 1,4-Dihydroxy-2-naphthoate. 1,4-Dihydroxy-2-naphthoyl-CoA + H2O <=> 1,4-Dihydroxy-2-naphthoate + CoA (R07262, EC 3.1.2.28). Catalysed by 1,4-dihydroxy-2-naphthoyl-CoA hydrolase: SBO_1444.
8. 1,4-Dihydroxy-2-naphthoate + all-trans-Polyprenyl diphosphate <=> Demethylmenaquinol. all-trans-Polyprenyl diphosphate + 1,4-Dihydroxy-2-naphthoate <=> Demethylmenaquinol + Diphosphate + CO2 (R10757, EC 2.5.1.74). Catalysed by 1,4-dihydroxy-2-naphthoate polyprenyltransferase: menA (SBO_3947).
9. Demethylmenaquinol <=> Menaquinol. Demethylmenaquinol + S-Adenosyl-L-methionine <=> Menaquinol + S-Adenosyl-L-homocysteine (R09736, EC 2.1.1.163). Catalysed by demethylmenaquinone methyltransferase / 2-methoxy-6-polyprenyl-1,4-benzoquinol methylase: ubiE (SBO_3847).

Ubiquinone biosynthesis, prokaryotes, chorismate (+ polyprenyl-PP) => ubiquinol (module M00117, complete in this genome)
1. Chorismate <=> 4-Hydroxybenzoate. 4-Hydroxybenzoate + Pyruvate <=> Chorismate (R01302, EC 4.1.3.40). Catalysed by chorismate lyase: ubiC (SBO_4078).
2. 4-Hydroxybenzoate + all-trans-Polyprenyl diphosphate <=> 4-Hydroxy-3-polyprenylbenzoate. all-trans-Polyprenyl diphosphate + 4-Hydroxybenzoate <=> 4-Hydroxy-3-polyprenylbenzoate + Diphosphate (R05000, EC 2.5.1.39). Catalysed by 4-hydroxybenzoate polyprenyltransferase: ubiA (SBO_4077).
3. 4-Hydroxy-3-polyprenylbenzoate <=> 2-Polyprenylphenol. 2-Polyprenylphenol + CO2 <=> 4-Hydroxy-3-polyprenylbenzoate (R04985, EC 4.1.1.98). Catalysed by 4-hydroxy-3-polyprenylbenzoate decarboxylase: yigC (SBO_3855); flavin prenyltransferase: ubiX (SBO_2348).
4. 2-Polyprenylphenol <=> 2-Polyprenyl-6-hydroxyphenol. 2-Polyprenylphenol + NADPH + H+ + Oxygen <=> 2-Polyprenyl-6-hydroxyphenol + NADP+ + H2O (R08768, EC 1.14.13.240). Catalysed by 2-polyprenylphenol 6-hydroxylase: visC (SBO_3086).
5. 2-Polyprenyl-6-hydroxyphenol <=> 2-Polyprenyl-6-methoxyphenol. 2-Polyprenyl-6-hydroxyphenol + S-Adenosyl-L-methionine <=> 2-Polyprenyl-6-methoxyphenol + S-Adenosyl-L-homocysteine (R08769, EC 2.1.1.222). Catalysed by 2-polyprenyl-6-hydroxyphenyl methylase / 3-demethylubiquinone-9 3-methyltransferase: ubiG (SBO_2064).
6. 2-Polyprenyl-6-methoxyphenol <=> 2-Methoxy-6-all-trans-polyprenyl-1,4-benzoquinol. 2-Polyprenyl-6-methoxyphenol + Oxygen <=> 2-Methoxy-6-all-trans-polyprenyl-1,4-benzoquinol + H2O (R12658, EC 1.14.13.-). Catalysed by 2-octaprenyl-6-methoxyphenol hydroxylase: ubiH (SBO_3085).
7. 2-Methoxy-6-all-trans-polyprenyl-1,4-benzoquinol <=> 5-Methoxy-2-methyl-3-(all-trans-polyprenyl)benzene-1,4-diol. S-Adenosyl-L-methionine + 2-Methoxy-6-all-trans-polyprenyl-1,4-benzoquinol <=> S-Adenosyl-L-homocysteine + 5-Methoxy-2-methyl-3-(all-trans-polyprenyl)benzene-1,4-diol (R09737, EC 2.1.1.201). Catalysed by demethylmenaquinone methyltransferase / 2-methoxy-6-polyprenyl-1,4-benzoquinol methylase: ubiE.
8. 5-Methoxy-2-methyl-3-(all-trans-polyprenyl)benzene-1,4-diol <=> 3-Demethylubiquinol. 5-Methoxy-2-methyl-3-(all-trans-polyprenyl)benzene-1,4-diol + Reduced acceptor + Oxygen <=> 3-Demethylubiquinol + Acceptor + H2O (R12067, EC 1.14.99.60). Catalysed by 3-demethoxyubiquinol 3-hydroxylase: yleB (SBO_0526).
9. 3-Demethylubiquinol <=> Ubiquinol. S-Adenosyl-L-methionine + 3-Demethylubiquinol <=> S-Adenosyl-L-homocysteine + Ubiquinol (R12657, EC 2.1.1.64). Catalysed by 2-polyprenyl-6-hydroxyphenyl methylase / 3-demethylubiquinone-9 3-methyltransferase: ubiG.

C5 isoprenoid biosynthesis, non-mevalonate pathway (module M00096, complete in this genome)
1. D-Glyceraldehyde 3-phosphate + Pyruvate <=> 1-Deoxy-D-xylulose 5-phosphate. Pyruvate + D-Glyceraldehyde 3-phosphate <=> 1-Deoxy-D-xylulose 5-phosphate + CO2 (R05636, EC 2.2.1.7). Catalysed by 1-deoxy-D-xylulose-5-phosphate synthase: dxs (SBO_0314).
2. 1-Deoxy-D-xylulose 5-phosphate <=> 2-C-Methyl-D-erythritol 4-phosphate. 2-C-Methyl-D-erythritol 4-phosphate + NADP+ <=> 1-Deoxy-D-xylulose 5-phosphate + NADPH + H+ (R05688, EC 1.1.1.267). Catalysed by 1-deoxy-D-xylulose-5-phosphate reductoisomerase: yaeM (SBO_0161).
3. 2-C-Methyl-D-erythritol 4-phosphate <=> 4-(Cytidine 5'-diphospho)-2-C-methyl-D-erythritol. 2-C-Methyl-D-erythritol 4-phosphate + CTP <=> 4-(Cytidine 5'-diphospho)-2-C-methyl-D-erythritol + Diphosphate (R05633, EC 2.7.7.60). Catalysed by 2-C-methyl-D-erythritol 4-phosphate cytidylyltransferase: ygbP (SBO_2773).
4. 4-(Cytidine 5'-diphospho)-2-C-methyl-D-erythritol <=> 2-Phospho-4-(cytidine 5'-diphospho)-2-C-methyl-D-erythritol. 4-(Cytidine 5'-diphospho)-2-C-methyl-D-erythritol + ATP <=> 2-Phospho-4-(cytidine 5'-diphospho)-2-C-methyl-D-erythritol + ADP (R05634, EC 2.7.1.148). Catalysed by 4-diphosphocytidyl-2-C-methyl-D-erythritol kinase: ychB (SBO_1859).
5. 2-Phospho-4-(cytidine 5'-diphospho)-2-C-methyl-D-erythritol <=> 2-C-Methyl-D-erythritol 2,4-cyclodiphosphate. 2-Phospho-4-(cytidine 5'-diphospho)-2-C-methyl-D-erythritol <=> 2-C-Methyl-D-erythritol 2,4-cyclodiphosphate + CMP (R05637, EC 4.6.1.12). Catalysed by 2-C-methyl-D-erythritol 2,4-cyclodiphosphate synthase: ygbB (SBO_2774).
6. 2-C-Methyl-D-erythritol 2,4-cyclodiphosphate <=> 1-Hydroxy-2-methyl-2-butenyl 4-diphosphate. 2-C-Methyl-D-erythritol 2,4-cyclodiphosphate + 2 Reduced ferredoxin <=> 1-Hydroxy-2-methyl-2-butenyl 4-diphosphate + H2O + 2 Oxidized ferredoxin (R08689, EC 1.17.7.1). Catalysed by (E)-4-hydroxy-3-methylbut-2-enyl-diphosphate synthase: gcpE (SBO_2539). Alternatively: 1-Hydroxy-2-methyl-2-butenyl 4-diphosphate + H2O + Oxidized flavodoxin <=> 2-C-Methyl-D-erythritol 2,4-cyclodiphosphate + Reduced flavodoxin (R10859, EC 1.17.7.3). Catalysed by (E)-4-hydroxy-3-methylbut-2-enyl-diphosphate synthase: gcpE.
7. 1-Hydroxy-2-methyl-2-butenyl 4-diphosphate <=> Isopentenyl diphosphate. 1-Hydroxy-2-methyl-2-butenyl 4-diphosphate + 2 Reduced ferredoxin + 2 H+ <=> Isopentenyl diphosphate + 2 Oxidized ferredoxin + H2O (R05884, EC 1.17.7.4). Catalysed by 4-hydroxy-3-methylbut-2-en-1-yl diphosphate reductase: lytB (SBO_0028).
8. Isopentenyl diphosphate <=> Dimethylallyl diphosphate (R01123, EC 5.3.3.2). Catalysed by isopentenyl-diphosphate Delta-isomerase: SBO_3103.

Deoxyribonucleotide biosynthesis, ADP/GDP/CDP/UDP => dATP/dGTP/dCTP/dUTP (module M00053, complete in this genome)
1. ADP <=> dADP. dADP + Thioredoxin disulfide + H2O <=> Thioredoxin + ADP (R02017, EC 1.17.4.1). Catalysed by ribonucleoside-diphosphate reductase alpha chain: nrdA (SBO_2060), nrdE (SBO_2842); ribonucleoside-diphosphate reductase beta chain: nrdB (SBO_2059), nrdF (SBO_2841).
2. dADP <=> dATP. ATP + dADP <=> ADP + dATP (R01137, EC 2.7.4.6). Catalysed by nucleoside-diphosphate kinase: ndk (SBO_2542).
3. New starting compound: GDP <=> dGDP. dGDP + Thioredoxin disulfide + H2O <=> GDP + Thioredoxin (R02019, EC 1.17.4.1). Catalysed by ribonucleoside-diphosphate reductase alpha chain: nrdA, nrdE; ribonucleoside-diphosphate reductase beta chain: nrdB, nrdF.
4. dGDP <=> dGTP. ATP + dGDP <=> ADP + dGTP (R01857, EC 2.7.4.6). Catalysed by nucleoside-diphosphate kinase: ndk.
